Pantothenate and CoA biosynthesis in Gardnerella vaginalis JCP8481B
Subsystem of 1261070.4 (emmamglass/bacterialvaginosis_interactions), a genome-scale metabolic model of Gardnerella vaginalis JCP8481B. It holds 9 reactions and 7 genes.
The model file names no subsystems; reactions are grouped by the subsystem or pathway that their identifiers have in BiGG, VMH, KEGG or MetaCyc, so a group may be only a fragment of its pathway.
Identifiers like gva:HMPREF0424_1333 are KEGG genes, often of other species, which seem to stand in for this genome's matching genes.

reaction | equation | compartment | EC | gene rule | PMID
(R)-Pantoate:NADP+ 2-oxidoreductase | Pantoate + NADP <=> 2-Dehydropantoate + NADPH + H+ | cytosol | 1.1.1.169 | gva:HMPREF0424_1333 | -
ATP:pantothenate 4'-phosphotransferase | Pantetheine + ATP <=> Phosphopantetheine + ADP + H+ | cytosol | 2.7.1.33, 2.7.1.34 | gva:HMPREF0424_1063 | -
Pantetheine-Phosphate Adenylyltransferase | Phosphopantetheine + ATP => PPi + Dephospho-CoA | cytosol | 2.7.7.3 | gva:HMPREF0424_0332 | -
Dephospho-Coa Kinase | Dephospho-CoA + ATP => ADP + CoA + H+ | cytosol | 2.7.1.24 | gvh:HMPREF9231_0594 or gva:HMPREF0424_0605 | -
ATP:pantothenate 4'-phosphotransferase | N-Pantothenoylcysteine + ATP <=> (R)-4'-Phosphopantothenoyl-L-cysteine + ADP + H+ | cytosol | 2.7.1.33 | gva:HMPREF0424_1063 | -
CoA:apo-[acyl-carrier-protein] pantetheinephosphotransferase | apo-ACP + CoA <=> Adenosine 3-5-bisphosphate + ACP | cytosol | 2.7.8.-, 2.7.8.7 | gva:HMPREF0424_1194 | -
Acetolactate Synthase | 2 Pyruvate + H+ => ALCTT + CO2 | cytosol | 2.2.1.6 | gva:HMPREF0424_1043 | -
(R)-pantetheine amidohydrolase | H2O + Pantetheine <=> Cysteamine + PAN | cytosol | 3.5.1.92 | - | -
ATP:pantothenate 4'-phosphotransferase | PAN + ATP <=> 4-phosphopantothenate + ADP + H+ | cytosol | 2.7.1.33 | gva:HMPREF0424_1063 | -

Genes: gvh:HMPREF9231_0594, gva:HMPREF0424_0605, gva:HMPREF0424_0332, gva:HMPREF0424_1333, gva:HMPREF0424_1063, gva:HMPREF0424_1194, gva:HMPREF0424_1043